Synthesis and degradation of ketone bodies in Lactococcus lactis subsp. cremoris (strain SK11)
Subsystem of Path2Models BMID000000141638, a genome-scale metabolic model of Lactococcus lactis subsp. cremoris (strain SK11). It holds 2 reactions and 3 genes.
The model assigns no subsystems; reactions are grouped by the KEGG pathway of their KEGG reaction, so a group may be only a fragment of its pathway. Arrows are two-way because the pipeline did not curate directions.

1. acetyl-CoA:acetoacetyl-CoA C-acetyltransferase (thioester-hydrolysing, carboxymethyl-forming) (MNXR2982_i), EC 2.3.3.10, 4.1.3.5
   H(+) + CoA + (3S)-3-hydroxy-3-methylglutaryl-CoA(5-) <-> acetoacetyl-CoA(4-) + H2O + acetyl-CoA(4-)  (intracellular)
   Genes: LACR_1666

2. Acetyl-CoA:acetyl-CoA C-acetyltransferase (MNXR341_i), EC 2.3.1.16, 2.3.1.9
   CoA + acetoacetyl-CoA(4-) <-> 2 acetyl-CoA(4-)  (intracellular)
   Genes: LACR_1665 or LACR_1956

Genes: LACR_1665, LACR_1956, LACR_1666